CHCC5614 (Chrats-Melkonian/mi_cheese): Membrane Metabolism
Organism: an organism or community that the file does not name
9 reactions.
The model file names no subsystems; reactions are grouped by the subsystem or pathway that their identifiers have in BiGG, VMH, KEGG or MetaCyc, so a group may be only a fragment of its pathway.

1. FASm220
   3 H+ + (S)-Methylmalonyl-CoA + 2 NADPH + Arachidic acid -> CO2 + CoA + H2O + 2 NADP+ + Methyl behenic acid  (cytosol)

2. FASm240
   3 H+ + (S)-Methylmalonyl-CoA + 2 NADPH + Methyl behenic acid -> CO2 + CoA + H2O + 2 NADP+ + Dimethyl lignoceric acid  (cytosol)

3. FASm260
   3 H+ + (S)-Methylmalonyl-CoA + 2 NADPH + Dimethyl lignoceric acid -> CO2 + CoA + H2O + 2 NADP+ + Tri-methyl hexacosanoate  (cytosol)

4. FASm280
   3 H+ + (S)-Methylmalonyl-CoA + 2 NADPH + Tri-methyl hexacosanoate -> CO2 + CoA + H2O + 2 NADP+ + Tetra-methyl octacosanoate  (cytosol)

5. PDIMAS
   2 H+ + 2 Tetra-methyl octacosanoate + Phthiocerol A -> 2 H2O + Phthiocerol dimycocerosate A (Mtb)  (cytosol)

6. PREPTHS
   14 H+ + 2 Malonyl-CoA + 2 (S)-Methylmalonyl-CoA + 10 NADPH + Eicosanoyl-ACP (n-C20:0) -> 2 CO2 + 4 CoA + 5 H2O + 10 NADP+ + Phthiocerol precursor bound ACP  (cytosol)

7. PREPHACPH
   H2O + Phthiocerol precursor bound ACP -> Acyl carrier protein + H+ + Phthiocerol precursor  (cytosol)

8. PHTHDLS
   H+ + Phthiocerol precursor -> CO2 + Phthiodolone  (cytosol)

9. PHTHS
   S-Adenosyl-L-methionine + NADPH + Phthiodolone -> S-Adenosyl-L-homocysteine + NADP+ + Phthiocerol A  (cytosol)